AGORA2 Escherichia coli MS 185 1: Transport, periplasmatic (part 4 of 6)
Organism: Escherichia coli MS 185 1
1136 reactions.

reaction | equation | compartment | EC | gene rule | PMID
Glycine betaine transport via proton symport, reversible, periplasmatic | glycine betaine [periplasm] + H+ [periplasm] <=> glycine betaine [cytosol] + H+ [cytosol] | several | - | - | -
Glycerol 3-phosphate diffusion extracellular to periplasm | Glycerol 3-phosphate [extracellular space] <=> Glycerol 3-phosphate [periplasm] | several | - | - | -
sn-Glycerol 3-phosphate transport via ABC system, periplasmatic | ATP [cytosol] + Glycerol 3-phosphate [periplasm] + H2O [cytosol] => ADP [cytosol] + Glycerol 3-phosphate [cytosol] + H+ [cytosol] + phosphate [cytosol] | several | 3.6.3.20 | - | -
glycerol-3-phosphate transport in via proton symport irreversible, periplasmatic | Glycerol 3-phosphate [periplasm] + H+ [periplasm] => Glycerol 3-phosphate [cytosol] + H+ [cytosol] | several | - | - | -
Gly-Cys diffusion extracellular to periplasm | Gly-Cys [extracellular space] <=> Gly-Cys [periplasm] | several | - | - | -
Gly-Cys ABC transporter, periplasmatic | ATP [cytosol] + Gly-Cys [periplasm] + H2O [cytosol] => ADP [cytosol] + Gly-Cys [cytosol] + H+ [cytosol] + phosphate [cytosol] | several | - | - | -
Glycerol diffusion extracellular to periplasm | Glycerol [extracellular space] <=> Glycerol [periplasm] | several | - | - | -
Glycerol Transport via Channel, periplasmatic | Glycerol [cytosol] <=> Glycerol [periplasm] | several | - | - | -
Glycyl-L-glutamine diffusion extracellular to periplasm | Glycyl-L-glutamine [extracellular space] <=> Glycyl-L-glutamine [periplasm] | several | - | - | -
Glycyl-L-glutamine transport via ABC system, periplasmatic | ATP [cytosol] + Glycyl-L-glutamine [periplasm] + H2O [cytosol] => ADP [cytosol] + Glycyl-L-glutamine [cytosol] + H+ [cytosol] + phosphate [cytosol] | several | - | - | -
Glycyl-L-glutamate diffusion extracellular to periplasm | Glycyl-L-glutamate [extracellular space] <=> Glycyl-L-glutamate [periplasm] | several | - | - | -
Glycyl-L-glutamate transport via ABC system, periplasmatic | ATP [cytosol] + Glycyl-L-glutamate [periplasm] + H2O [cytosol] => ADP [cytosol] + Glycyl-L-glutamate [cytosol] + H+ [cytosol] + phosphate [cytosol] | several | - | - | -
Glycylleucine diffusion extracellular to periplasm | Glycylleucine [extracellular space] <=> Glycylleucine [periplasm] | several | - | - | -
Transport of Glycylleucine by the Apical Pept1 Amino Acid Transporters, periplasmatic | Glycylleucine [periplasm] + H+ [periplasm] => Glycylleucine [cytosol] + H+ [cytosol] | several | - | - | -
Glycyl-L-methionine diffusion extracellular to periplasm | Glycyl-L-methionine [extracellular space] <=> Glycyl-L-methionine [periplasm] | several | - | - | -
Glycyl-L-methionine transport via ABC system, periplasmatic | ATP [cytosol] + Glycyl-L-methionine [periplasm] + H2O [cytosol] => ADP [cytosol] + Glycyl-L-methionine [cytosol] + H+ [cytosol] + phosphate [cytosol] | several | - | - | -
Glycylphenylalanine diffusion extracellular to periplasm | Glycylphenylalanine [extracellular space] <=> Glycylphenylalanine [periplasm] | several | - | - | -
Glycyl-L-phenylalanine transport via ABC system, periplasmatic | ATP [cytosol] + Glycylphenylalanine [periplasm] + H2O [cytosol] => ADP [cytosol] + Glycylphenylalanine [cytosol] + H+ [cytosol] + phosphate [cytosol] | several | - | - | -
Glycylproline diffusion extracellular to periplasm | Glycylproline [extracellular space] <=> Glycylproline [periplasm] | several | - | - | -
Glycyl-L-proline transport via ABC system, periplasmatic | ATP [cytosol] + Glycylproline [periplasm] + H2O [cytosol] => ADP [cytosol] + Glycylproline [cytosol] + H+ [cytosol] + phosphate [cytosol] | several | - | - | -
Glycyl-L-tyrosine diffusion extracellular to periplasm | Glycyl-L-tyrosine [extracellular space] <=> Glycyl-L-tyrosine [periplasm] | several | - | - | -
Glycyl-L-tyrosine transport via ABC system, periplasmatic | ATP [cytosol] + Glycyl-L-tyrosine [periplasm] + H2O [cytosol] => ADP [cytosol] + Glycyl-L-tyrosine [cytosol] + H+ [cytosol] + phosphate [cytosol] | several | - | - | -
Glycine diffusion extracellular to periplasm | Glycine [extracellular space] <=> Glycine [periplasm] | several | - | - | -
Glycine Reversible Transport via Proton Symport, periplasmatic | Glycine [periplasm] + H+ [periplasm] <=> Glycine [cytosol] + H+ [cytosol] | several | - | - | -
Gemfibrozil 1-O-Beta-Glucuronide diffusion extracellular to periplasm | Gemfibrozil 1-O-Beta-Glucuronide [extracellular space] <=> Gemfibrozil 1-O-Beta-Glucuronide [periplasm] | several | - | - | -
Glucuronate transport in via proton symport Gemfibrozil 1-O-Beta-Glucuronide, periplasmatic | Gemfibrozil 1-O-Beta-Glucuronide [periplasm] + H+ [periplasm] => Gemfibrozil 1-O-Beta-Glucuronide [cytosol] + H+ [cytosol] | several | - | - | -
M3 Glucuronide diffusion extracellular to periplasm | M3 Glucuronide [extracellular space] <=> M3 Glucuronide [periplasm] | several | - | - | -
Glucuronate transport in via proton symport M3 Glucuronide, periplasmatic | M3 Glucuronide [periplasm] + H+ [periplasm] => M3 Glucuronide [cytosol] + H+ [cytosol] | several | - | - | -
beta-glucuronidase reaction product export Gemfibrozil M3 (Benzoic Acid Metabolite), periplasmatic | Gemfibrozil M3 (Benzoic Acid Metabolite) [cytosol] => Gemfibrozil M3 (Benzoic Acid Metabolite) [periplasm] | several | - | - | -
Gemfibrozil M3 (Benzoic Acid Metabolite) diffusion extracellular to periplasm | Gemfibrozil M3 (Benzoic Acid Metabolite) [extracellular space] <=> Gemfibrozil M3 (Benzoic Acid Metabolite) [periplasm] | several | - | - | -
M2 Glucuronide diffusion extracellular to periplasm | M2 Glucuronide [extracellular space] <=> M2 Glucuronide [periplasm] | several | - | - | -
Glucuronate transport in via proton symport M2 Glucuronide, periplasmatic | M2 Glucuronide [periplasm] + H+ [periplasm] => M2 Glucuronide [cytosol] + H+ [cytosol] | several | - | - | -
beta-glucuronidase reaction product export Gemfibrozil M2 (Benzyl Alcohol Metabolite), periplasmatic | Gemfibrozil M2 (Benzyl Alcohol Metabolite) [cytosol] => Gemfibrozil M2 (Benzyl Alcohol Metabolite) [periplasm] | several | - | - | -
Gemfibrozil M2 (Benzyl Alcohol Metabolite) diffusion extracellular to periplasm | Gemfibrozil M2 (Benzyl Alcohol Metabolite) [extracellular space] <=> Gemfibrozil M2 (Benzyl Alcohol Metabolite) [periplasm] | several | - | - | -
M1 Glucuronide diffusion extracellular to periplasm | M1 Glucuronide [extracellular space] <=> M1 Glucuronide [periplasm] | several | - | - | -
Glucuronate transport in via proton symport M1 Glucuronide, periplasmatic | M1 Glucuronide [periplasm] + H+ [periplasm] => M1 Glucuronide [cytosol] + H+ [cytosol] | several | - | - | -
beta-glucuronidase reaction product export Gemfibrozil M1 (4-Ring Hydroxylated Metabolite), periplasmatic | Gemfibrozil M1 (4-Ring Hydroxylated Metabolite) [cytosol] => Gemfibrozil M1 (4-Ring Hydroxylated Metabolite) [periplasm] | several | - | - | -
Gemfibrozil M1 (4-Ring Hydroxylated Metabolite) diffusion extracellular to periplasm | Gemfibrozil M1 (4-Ring Hydroxylated Metabolite) [extracellular space] <=> Gemfibrozil M1 (4-Ring Hydroxylated Metabolite) [periplasm] | several | - | - | -
beta-glucuronidase reaction product export Gemfibrozil, periplasmatic | Gemfibrozil [cytosol] => Gemfibrozil [periplasm] | several | - | - | -
Gemfibrozil diffusion extracellular to periplasm | Gemfibrozil [extracellular space] <=> Gemfibrozil [periplasm] | several | - | - | -
Guanosine diffusion extracellular to periplasm | Guanosine [extracellular space] <=> Guanosine [periplasm] | several | - | - | -
Guanosine Transport in via Proton Symport Reversible, periplasmatic | Guanosine [periplasm] + H+ [periplasm] <=> Guanosine [cytosol] + H+ [cytosol] | several | - | - | -
glucuronide-thiomethyl-acetaminophen conjugate diffusion extracellular to periplasm | glucuronide-thiomethyl-acetaminophen conjugate [extracellular space] <=> glucuronide-thiomethyl-acetaminophen conjugate [periplasm] | several | - | - | -
Glucuronate transport in via proton symport glucuronide-thiomethyl-acetaminophen conjugate, periplasmatic | glucuronide-thiomethyl-acetaminophen conjugate [periplasm] + H+ [periplasm] => glucuronide-thiomethyl-acetaminophen conjugate [cytosol] + H+ [cytosol] | several | - | - | -
Water diffusion extracellular to periplasm | H2O [extracellular space] <=> H2O [periplasm] | several | - | - | -
H2O Transport via Diffusion, periplasmatic | H2O [periplasm] <=> H2O [cytosol] | several | - | - | -
hydrogen transport, periplasmatic | Hydrogen [cytosol] <=> Hydrogen [periplasm] | several | - | - | -
Hydrogen diffusion extracellular to periplasm | Hydrogen [extracellular space] <=> Hydrogen [periplasm] | several | - | - | -
Hexadecanoate (n-C16:0) diffusion extracellular to periplasm | Hexadecanoate (n-C16:0) [extracellular space] <=> Hexadecanoate (n-C16:0) [periplasm] | several | - | - | -
Hexadecanoate transport via proton symport, periplasmatic | H+ [periplasm] + Hexadecanoate (n-C16:0) [periplasm] => H+ [cytosol] + Hexadecanoate (n-C16:0) [cytosol] | several | - | - | -
hexanesulfonate diffusion extracellular to periplasm | hexanesulfonate [extracellular space] <=> hexanesulfonate [periplasm] | several | - | - | -
hexanesulfonate transport via ABC system, periplasmatic | ATP [cytosol] + H2O [cytosol] + hexanesulfonate [periplasm] => ADP [cytosol] + H+ [cytosol] + hexanesulfonate [cytosol] + phosphate [cytosol] | several | - | - | -
Mercury (Hg+2) ABC transporter, periplasmatic | ATP [cytosol] + H2O [cytosol] + Hg2+ [cytosol] => ADP [cytosol] + H+ [cytosol] + Hg2+ [periplasm] + phosphate [cytosol] | several | - | - | -
Hg2+ diffusion extracellular to periplasm | Hg2+ [extracellular space] <=> Hg2+ [periplasm] | several | - | - | -
L-histidine diffusion extracellular to periplasm | L-histidine [extracellular space] <=> L-histidine [periplasm] | several | - | - | -
Transport of L-Histidine by Y+ Transporter, periplasmatic | L-histidine [cytosol] <=> L-histidine [periplasm] | several | - | - | -
L-histidine transport via ABC system, periplasmatic | ATP [cytosol] + H2O [cytosol] + L-histidine [periplasm] => ADP [cytosol] + H+ [cytosol] + L-histidine [cytosol] + phosphate [cytosol] | several | 3.6.3.21 | - | -
L histidine transport in via proton symport, periplasmatic | H+ [periplasm] + L-histidine [periplasm] => H+ [cytosol] + L-histidine [cytosol] | several | - | - | -
Hesperetin 3,7-Diglucuronide diffusion extracellular to periplasm | Hesperetin 3,7-Diglucuronide [extracellular space] <=> Hesperetin 3,7-Diglucuronide [periplasm] | several | - | - | -
Glucuronate transport in via proton symport Hesperetin 3 7-Diglucuronide, periplasmatic | H+ [periplasm] + Hesperetin 3,7-Diglucuronide [periplasm] => H+ [cytosol] + Hesperetin 3,7-Diglucuronide [cytosol] | several | - | - | -
Hesperetin 3-O-Glucuronide 7-Sulfate diffusion extracellular to periplasm | Hesperetin 3-O-Glucuronide 7-Sulfate [extracellular space] <=> Hesperetin 3-O-Glucuronide 7-Sulfate [periplasm] | several | - | - | -
Glucuronate transport in via proton symport Hesperetin 3-O-Glucuronide 7-Sulfate, periplasmatic | H+ [periplasm] + Hesperetin 3-O-Glucuronide 7-Sulfate [periplasm] => H+ [cytosol] + Hesperetin 3-O-Glucuronide 7-Sulfate [cytosol] | several | - | - | -
Hesperetin 3-O-Glucuronide (Aglycone Of Hesperidin) diffusion extracellular to periplasm | Hesperetin 3-O-Glucuronide (Aglycone Of Hesperidin) [extracellular space] <=> Hesperetin 3-O-Glucuronide (Aglycone Of Hesperidin) [periplasm] | several | - | - | -
Glucuronate transport in via proton symport Hesperetin 3-O-Glucuronide (Aglycone Of Hesperidin), periplasmatic | H+ [periplasm] + Hesperetin 3-O-Glucuronide (Aglycone Of Hesperidin) [periplasm] => H+ [cytosol] + Hesperetin 3-O-Glucuronide (Aglycone Of Hesperidin) [cytosol] | several | - | - | -
beta-glucuronidase reaction product export Hesperetin 3-O-Glucuronide (Aglycone Of Hesperidin), periplasmatic | Hesperetin 3-O-Glucuronide (Aglycone Of Hesperidin) [cytosol] => Hesperetin 3-O-Glucuronide (Aglycone Of Hesperidin) [periplasm] | several | - | - | -
beta-glucuronidase reaction product export Hesperetin 3-O-Sulfate, periplasmatic | Hesperetin 3-O-Sulfate [cytosol] => Hesperetin 3-O-Sulfate [periplasm] | several | - | - | -
Hesperetin 3-O-Sulfate diffusion extracellular to periplasm | Hesperetin 3-O-Sulfate [extracellular space] <=> Hesperetin 3-O-Sulfate [periplasm] | several | - | - | -
Hesperetin 7-O-Glucuronide 3-Sulfate diffusion extracellular to periplasm | Hesperetin 7-O-Glucuronide 3-Sulfate [extracellular space] <=> Hesperetin 7-O-Glucuronide 3-Sulfate [periplasm] | several | - | - | -
Glucuronate transport in via proton symport Hesperetin 7-O-Glucuronide 3-Sulfate, periplasmatic | H+ [periplasm] + Hesperetin 7-O-Glucuronide 3-Sulfate [periplasm] => H+ [cytosol] + Hesperetin 7-O-Glucuronide 3-Sulfate [cytosol] | several | - | - | -
Hesperetin 7-O-Glucuronide (Aglycone Of Hesperidin) diffusion extracellular to periplasm | Hesperetin 7-O-Glucuronide (Aglycone Of Hesperidin) [extracellular space] <=> Hesperetin 7-O-Glucuronide (Aglycone Of Hesperidin) [periplasm] | several | - | - | -
Glucuronate transport in via proton symport Hesperetin 7-O-Glucuronide (Aglycone Of Hesperidin), periplasmatic | H+ [periplasm] + Hesperetin 7-O-Glucuronide (Aglycone Of Hesperidin) [periplasm] => H+ [cytosol] + Hesperetin 7-O-Glucuronide (Aglycone Of Hesperidin) [cytosol] | several | - | - | -
beta-glucuronidase reaction product export Hesperetin 7-O-Glucuronide (Aglycone Of Hesperidin), periplasmatic | Hesperetin 7-O-Glucuronide (Aglycone Of Hesperidin) [cytosol] => Hesperetin 7-O-Glucuronide (Aglycone Of Hesperidin) [periplasm] | several | - | - | -
beta-glucuronidase reaction product export Hesperetin 7-O-Sulfate, periplasmatic | Hesperetin 7-O-Sulfate [cytosol] => Hesperetin 7-O-Sulfate [periplasm] | several | - | - | -
Hesperetin 7-O-Sulfate diffusion extracellular to periplasm | Hesperetin 7-O-Sulfate [extracellular space] <=> Hesperetin 7-O-Sulfate [periplasm] | several | - | - | -
beta-glucuronidase reaction product export Hesperetin, periplasmatic | Hesperetin [cytosol] => Hesperetin [periplasm] | several | - | - | -
Hesperetin diffusion extracellular to periplasm | Hesperetin [extracellular space] <=> Hesperetin [periplasm] | several | - | - | -
Hypoxanthine diffusion extracellular to periplasm | Hypoxanthine [extracellular space] <=> Hypoxanthine [periplasm] | several | - | - | -
Hypoxanthine transport irreversible, periplasmatic | Hypoxanthine [periplasm] => Hypoxanthine [cytosol] | several | - | - | -
proton diffusion extracellular to periplasm | H+ [extracellular space] <=> H+ [periplasm] | several | - | - | -
ibuprofen acyl glucuronide diffusion extracellular to periplasm | ibuprofen acyl glucuronide [extracellular space] <=> ibuprofen acyl glucuronide [periplasm] | several | - | - | -
Glucuronate transport in via proton symport ibuprofen acyl glucuronide, periplasmatic | H+ [periplasm] + ibuprofen acyl glucuronide [periplasm] => H+ [cytosol] + ibuprofen acyl glucuronide [cytosol] | several | - | - | -
beta-glucuronidase reaction product export ibuprofen-S, periplasmatic | ibuprofen-S [cytosol] => ibuprofen-S [periplasm] | several | - | - | -
ibuprofen-S diffusion extracellular to periplasm | ibuprofen-S [extracellular space] <=> ibuprofen-S [periplasm] | several | - | - | -
L-Idonate diffusion extracellular to periplasm | L-Idonate [extracellular space] <=> L-Idonate [periplasm] | several | - | - | -
L-idonate transport via proton symport, reversible, periplasmatic | H+ [periplasm] + L-Idonate [periplasm] <=> H+ [cytosol] + L-Idonate [cytosol] | several | 3.6.3 | - | -
L-isoleucine diffusion extracellular to periplasm | L-isoleucine [extracellular space] <=> L-isoleucine [periplasm] | several | - | - | -
L-isoleucine transport via ABC system, periplasmatic | ATP [cytosol] + H2O [cytosol] + L-isoleucine [periplasm] => ADP [cytosol] + H+ [cytosol] + L-isoleucine [cytosol] + phosphate [cytosol] | several | - | - | -
L-isoleucine reversible transport via proton symport, periplasmatic | H+ [periplasm] + L-isoleucine [periplasm] <=> H+ [cytosol] + L-isoleucine [cytosol] | several | - | - | -
Indomethacin Glucuronide diffusion extracellular to periplasm | Indomethacin Glucuronide [extracellular space] <=> Indomethacin Glucuronide [periplasm] | several | - | - | -
Glucuronate transport in via proton symport Indomethacin Glucuronide, periplasmatic | H+ [periplasm] + Indomethacin Glucuronide [periplasm] => H+ [cytosol] + Indomethacin Glucuronide [cytosol] | several | - | - | -
beta-glucuronidase reaction product export Indomethacin, periplasmatic | Indomethacin [cytosol] => Indomethacin [periplasm] | several | - | - | -
Indomethacin diffusion extracellular to periplasm | Indomethacin [extracellular space] <=> Indomethacin [periplasm] | several | - | - | -
indole-3-acetate diffusion extracellular to periplasm | indole-3-acetate [extracellular space] <=> indole-3-acetate [periplasm] | several | - | - | -
Indole-3-acetate transport in via proton symport reversible, periplasmatic | H+ [periplasm] + indole-3-acetate [periplasm] <=> H+ [cytosol] + indole-3-acetate [cytosol] | several | - | - | -
Indole diffusion extracellular to periplasm | Indole [extracellular space] <=> Indole [periplasm] | several | - | - | -
Indole transport via proton symport, reversible, periplasmatic | H+ [periplasm] + Indole [periplasm] <=> H+ [cytosol] + Indole [cytosol] | several | - | - | -
Inosine diffusion extracellular to periplasm | Inosine [extracellular space] <=> Inosine [periplasm] | several | - | - | -
Inosine Transport in via Proton Symport, Reversible, periplasmatic | H+ [periplasm] + Inosine [periplasm] <=> H+ [cytosol] + Inosine [cytosol] | several | - | - | -
Indanyl Glucuronide M1 diffusion extracellular to periplasm | Indanyl Glucuronide M1 [extracellular space] <=> Indanyl Glucuronide M1 [periplasm] | several | - | - | -
Glucuronate transport in via proton symport Indanyl Glucuronide M1, periplasmatic | H+ [periplasm] + Indanyl Glucuronide M1 [periplasm] => H+ [cytosol] + Indanyl Glucuronide M1 [cytosol] | several | - | - | -
beta-glucuronidase reaction product export Indinavir, periplasmatic | Indinavir [cytosol] => Indinavir [periplasm] | several | - | - | -
Indinavir diffusion extracellular to periplasm | Indinavir [extracellular space] <=> Indinavir [periplasm] | several | - | - | -
Isethionic acid diffusion extracellular to periplasm | Isethionic acid [extracellular space] <=> Isethionic acid [periplasm] | several | - | - | -
isethionate transport via ABC system, periplasmatic | ATP [cytosol] + H2O [cytosol] + Isethionic acid [periplasm] => ADP [cytosol] + H+ [cytosol] + Isethionic acid [cytosol] + phosphate [cytosol] | several | - | - | -
Isoniazid diffusion extracellular to periplasm | Isoniazid [extracellular space] <=> Isoniazid [periplasm] | several | - | - | -
Isoniazid permease, periplasmatic | Isoniazid [periplasm] <=> Isoniazid [cytosol] | several | - | - | -
Isosorbide 5-Mononitrate 2-Beta-D-Glucuronide diffusion extracellular to periplasm | Isosorbide 5-Mononitrate 2-Beta-D-Glucuronide [extracellular space] <=> Isosorbide 5-Mononitrate 2-Beta-D-Glucuronide [periplasm] | several | - | - | -
Glucuronate transport in via proton symport Isosorbide 5-Mononitrate 2-Beta-D-Glucuronide, periplasmatic | H+ [periplasm] + Isosorbide 5-Mononitrate 2-Beta-D-Glucuronide [periplasm] => H+ [cytosol] + Isosorbide 5-Mononitrate 2-Beta-D-Glucuronide [cytosol] | several | - | - | -
beta-glucuronidase reaction product export Isosorbide 5-Mononitrate, periplasmatic | Isosorbide 5-Mononitrate [cytosol] => Isosorbide 5-Mononitrate [periplasm] | several | - | - | -
Isosorbide 5-Mononitrate  diffusion extracellular to periplasm | Isosorbide 5-Mononitrate [extracellular space] <=> Isosorbide 5-Mononitrate [periplasm] | several | - | - | -
Ketoprofen Glucuronide diffusion extracellular to periplasm | Ketoprofen Glucuronide [extracellular space] <=> Ketoprofen Glucuronide [periplasm] | several | - | - | -
Glucuronate transport in via proton symport Ketoprofen Glucuronide, periplasmatic | H+ [periplasm] + Ketoprofen Glucuronide [periplasm] => H+ [cytosol] + Ketoprofen Glucuronide [cytosol] | several | - | - | -
beta-glucuronidase reaction product export Ketoprofen (2-(3-Benzoylphenyl)Propionic Acid), periplasmatic | Ketoprofen (2-(3-Benzoylphenyl)Propionic Acid) [cytosol] => Ketoprofen (2-(3-Benzoylphenyl)Propionic Acid) [periplasm] | several | - | - | -
Ketoprofen (2-(3-Benzoylphenyl)Propionic Acid) diffusion extracellular to periplasm | Ketoprofen (2-(3-Benzoylphenyl)Propionic Acid) [extracellular space] <=> Ketoprofen (2-(3-Benzoylphenyl)Propionic Acid) [periplasm] | several | - | - | -
potassium diffusion extracellular to periplasm | potassium [extracellular space] <=> potassium [periplasm] | several | - | - | -
potassium transport via uniport reversible (facilitated diffusion), periplasmatic | potassium [periplasm] <=> potassium [cytosol] | several | - | - | -
potassium proton antiporter irreversible, periplasmatic | H+ [periplasm] + potassium [cytosol] => H+ [cytosol] + potassium [periplasm] | several | - | - | -
Lactulose diffusion extracellular to periplasm | Lactulose [extracellular space] <=> Lactulose [periplasm] | several | - | - | -
Lactulose transport via proton symport, periplasmatic | H+ [periplasm] + Lactulose [periplasm] <=> H+ [cytosol] + Lactulose [cytosol] | several | - | - | -
D-lactate diffusion extracellular to periplasm | D-lactate [extracellular space] <=> D-lactate [periplasm] | several | - | - | -
D-Lactate Transport via Proton Symport, periplasmatic | H+ [periplasm] + D-lactate [periplasm] <=> H+ [cytosol] + D-lactate [cytosol] | several | - | - | -
L-lactate diffusion extracellular to periplasm | L-lactate [extracellular space] <=> L-lactate [periplasm] | several | - | - | -
L-Lactate Reversible Transport via Proton Symport, periplasmatic | H+ [periplasm] + L-lactate [periplasm] <=> H+ [cytosol] + L-lactate [cytosol] | several | - | - | -
Lactose diffusion extracellular to periplasm | Lactose [extracellular space] <=> Lactose [periplasm] | several | - | - | -
lactose transport via ABC system (import), periplasmatic | ATP [cytosol] + H2O [cytosol] + Lactose [periplasm] => ADP [cytosol] + H+ [cytosol] + Lactose [cytosol] + phosphate [cytosol] | several | - | - | -
Lactose transport via proton symport, periplasmatic | H+ [periplasm] + Lactose [periplasm] <=> H+ [cytosol] + Lactose [cytosol] | several | - | - | -
L-cysteate(1-) diffusion extracellular to periplasm | L-cysteate(1-) [extracellular space] <=> L-cysteate(1-) [periplasm] | several | - | - | -
L-cysteate transport via ABC system, periplasmatic | L-cysteate(1-) [periplasm] + ATP [cytosol] + H2O [cytosol] => L-cysteate(1-) [cytosol] + ADP [cytosol] + H+ [cytosol] + phosphate [cytosol] | several | - | - | -
L-leucine diffusion extracellular to periplasm | L-leucine [extracellular space] <=> L-leucine [periplasm] | several | - | - | -
L-leucine transport via ABC system, periplasmatic | ATP [cytosol] + H2O [cytosol] + L-leucine [periplasm] => ADP [cytosol] + H+ [cytosol] + L-leucine [cytosol] + phosphate [cytosol] | several | - | - | -
L-leucine reversible transport via proton symport, periplasmatic | H+ [periplasm] + L-leucine [periplasm] <=> H+ [cytosol] + L-leucine [cytosol] | several | - | - | -
beta-glucuronidase reaction product export Losartan-E3174/ losartan-M6, periplasmatic | Losartan-E3174/ losartan-M6 [cytosol] => Losartan-E3174/ losartan-M6 [periplasm] | several | - | - | -
Losartan-E3174/ losartan-M6 diffusion extracellular to periplasm | Losartan-E3174/ losartan-M6 [extracellular space] <=> Losartan-E3174/ losartan-M6 [periplasm] | several | - | - | -
Losartan-N1-glucuronide diffusion extracellular to periplasm | Losartan-N1-glucuronide [extracellular space] <=> Losartan-N1-glucuronide [periplasm] | several | - | - | -
Glucuronate transport in via proton symport Losartan-N1-glucuronide, periplasmatic | H+ [periplasm] + Losartan-N1-glucuronide [periplasm] => H+ [cytosol] + Losartan-N1-glucuronide [cytosol] | several | - | - | -
Losartan-M4 (glucuronide derivative) diffusion extracellular to periplasm | Losartan-M4 (glucuronide derivative) [extracellular space] <=> Losartan-M4 (glucuronide derivative) [periplasm] | several | - | - | -
Glucuronate transport in via proton symport Losartan-M4 (glucuronide derivative), periplasmatic | H+ [periplasm] + Losartan-M4 (glucuronide derivative) [periplasm] => H+ [cytosol] + Losartan-M4 (glucuronide derivative) [cytosol] | several | - | - | -
Losartan-N2-glucuronide / Losartan-M7 diffusion extracellular to periplasm | Losartan-N2-glucuronide / Losartan-M7 [extracellular space] <=> Losartan-N2-glucuronide / Losartan-M7 [periplasm] | several | - | - | -
Glucuronate transport in via proton symport Losartan-N2-glucuronide / Losartan-M7, periplasmatic | H+ [periplasm] + Losartan-N2-glucuronide / Losartan-M7 [periplasm] => H+ [cytosol] + Losartan-N2-glucuronide / Losartan-M7 [cytosol] | several | - | - | -
beta-glucuronidase reaction product export Losartan, periplasmatic | Losartan [cytosol] => Losartan [periplasm] | several | - | - | -
Losartan diffusion extracellular to periplasm | Losartan [extracellular space] <=> Losartan [periplasm] | several | - | - | -
Glycodeoxycholic Acid diffusion extracellular to periplasm | Glycodeoxycholic Acid [extracellular space] <=> Glycodeoxycholic Acid [periplasm] | several | - | - | -
Maltohexaose diffusion extracellular to periplasm | Maltohexaose [extracellular space] <=> Maltohexaose [periplasm] | several | - | - | -
maltohexaose transport via ABC system, periplasmatic | ATP [cytosol] + H2O [cytosol] + Maltohexaose [periplasm] => ADP [cytosol] + H+ [cytosol] + Maltohexaose [cytosol] + phosphate [cytosol] | several | - | - | -
maltotriose diffusion extracellular to periplasm | maltotriose [extracellular space] <=> maltotriose [periplasm] | several | - | - | -
Maltotriose transport via ABC system, periplasmatic | ATP [cytosol] + H2O [cytosol] + maltotriose [periplasm] => ADP [cytosol] + H+ [cytosol] + maltotriose [cytosol] + phosphate [cytosol] | several | 3.6.3 | - | -
Maltose diffusion extracellular to periplasm | Maltose [extracellular space] <=> Maltose [periplasm] | several | - | - | -
maltose transport via ABC system, periplasmatic | ATP [cytosol] + H2O [cytosol] + Maltose [periplasm] => ADP [cytosol] + H+ [cytosol] + Maltose [cytosol] + phosphate [cytosol] | several | 3.6.3.19 | - | -
maltose transport via PEP:Pyr PTS, periplasmatic | Maltose [periplasm] + Phosphoenolpyruvate [cytosol] => Maltose 6-phosphate [cytosol] + Pyruvate [cytosol] | several | - | - | -
(S)-malate(2-) diffusion extracellular to periplasm | L-malate [extracellular space] <=> L-malate [periplasm] | several | - | - | -
Malate transport via proton symport (2 H), periplasmatic | 2 H+ [periplasm] + L-malate [periplasm] => 2 H+ [cytosol] + L-malate [cytosol] | several | - | - | -
L-malate reversible transport via proton symport, periplasmatic | H+ [periplasm] + L-malate [periplasm] <=> H+ [cytosol] + L-malate [cytosol] | several | - | - | -
D-Mannose 6-phosphate diffusion extracellular to periplasm | D-Mannose 6-phosphate [extracellular space] <=> D-Mannose 6-phosphate [periplasm] | several | - | - | -
Mannose-6-phosphate transport via phosphate antiport, periplasmatic | D-Mannose 6-phosphate [periplasm] + 2 phosphate [cytosol] => D-Mannose 6-phosphate [cytosol] + 2 phosphate [periplasm] | several | - | - | -
mannotriose (beta-1,4) diffusion extracellular to periplasm | mannotriose (beta-1,4) [extracellular space] <=> mannotriose (beta-1,4) [periplasm] | several | - | - | -
mannotriose transport via ABC transporter, periplasmatic | ATP [cytosol] + H2O [cytosol] + mannotriose (beta-1,4) [periplasm] => ADP [cytosol] + H+ [cytosol] + mannotriose (beta-1,4) [cytosol] + phosphate [cytosol] | several | - | - | -
D-Mannose diffusion extracellular to periplasm | D-Mannose [extracellular space] <=> D-Mannose [periplasm] | several | - | - | -
mannose transport via ABC transporter, periplasmatic | ATP [cytosol] + H2O [cytosol] + D-Mannose [periplasm] => ADP [cytosol] + H+ [cytosol] + D-Mannose [cytosol] + phosphate [cytosol] | several | - | - | -
D-mannose transport via PEP:Pyr PTS, periplasmatic | D-Mannose [periplasm] + Phosphoenolpyruvate [cytosol] => D-Mannose 6-phosphate [cytosol] + Pyruvate [cytosol] | several | - | - | -
Midazolam-Glucuronide diffusion extracellular to periplasm | Midazolam-Glucuronide [extracellular space] <=> Midazolam-Glucuronide [periplasm] | several | - | - | -
Glucuronate transport in via proton symport Midazolam-glucuronide, periplasmatic | H+ [periplasm] + Midazolam-Glucuronide [periplasm] => H+ [cytosol] + Midazolam-Glucuronide [cytosol] | several | - | - | -
Midazolam Glucuronide diffusion extracellular to periplasm | Midazolam Glucuronide [extracellular space] <=> Midazolam Glucuronide [periplasm] | several | - | - | -
Glucuronate transport in via proton symport Midazolam Glucuronide, periplasmatic | H+ [periplasm] + Midazolam Glucuronide [periplasm] => H+ [cytosol] + Midazolam Glucuronide [cytosol] | several | - | - | -
beta-glucuronidase reaction product export Midazolam, periplasmatic | Midazolam [cytosol] => Midazolam [periplasm] | several | - | - | -
Midazolam diffusion extracellular to periplasm | Midazolam [extracellular space] <=> Midazolam [periplasm] | several | - | - | -
methanol diffusion extracellular to periplasm | methanol [extracellular space] <=> methanol [periplasm] | several | - | - | -
Methanol Diffusion, periplasmatic | methanol [periplasm] <=> methanol [cytosol] | several | - | - | -
L-methionyl-L-alanine diffusion extracellular to periplasm | L-methionyl-L-alanine [extracellular space] <=> L-methionyl-L-alanine [periplasm] | several | - | - | -
L-methionyl-L-alanine transport via ABC system, periplasmatic | ATP [cytosol] + H2O [cytosol] + L-methionyl-L-alanine [periplasm] => ADP [cytosol] + H+ [cytosol] + L-methionyl-L-alanine [cytosol] + phosphate [cytosol] | several | - | - | -
L-methionine-R-sulfoxide diffusion extracellular to periplasm | L-methionine-R-sulfoxide [extracellular space] <=> L-methionine-R-sulfoxide [periplasm] | several | - | - | -
L-methionine R-oxide transport via ABC system, periplasmatic | ATP [cytosol] + H2O [cytosol] + L-methionine-R-sulfoxide [periplasm] => ADP [cytosol] + H+ [cytosol] + L-methionine-R-sulfoxide [cytosol] + phosphate [cytosol] | several | - | - | -
L-Methionine Sulfoxide diffusion extracellular to periplasm | L-Methionine Sulfoxide [extracellular space] <=> L-Methionine Sulfoxide [periplasm] | several | - | - | -
L-methionine S-oxide transport via ABC system, periplasmatic | ATP [cytosol] + H2O [cytosol] + L-Methionine Sulfoxide [periplasm] => ADP [cytosol] + H+ [cytosol] + L-Methionine Sulfoxide [cytosol] + phosphate [cytosol] | several | - | - | -
D-Methionine diffusion extracellular to periplasm | D-Methionine [extracellular space] <=> D-Methionine [periplasm] | several | - | - | -
D-methionine transport via ABC system, periplasmatic | ATP [cytosol] + H2O [cytosol] + D-Methionine [periplasm] => ADP [cytosol] + H+ [cytosol] + D-Methionine [cytosol] + phosphate [cytosol] | several | - | - | -
L-methionine diffusion extracellular to periplasm | L-methionine [extracellular space] <=> L-methionine [periplasm] | several | - | - | -
L-methionine transport via ABC system, periplasmatic | ATP [cytosol] + H2O [cytosol] + L-methionine [periplasm] => ADP [cytosol] + H+ [cytosol] + L-methionine [cytosol] + phosphate [cytosol] | several | - | - | -
magnesium diffusion extracellular to periplasm | magnesium [extracellular space] <=> magnesium [periplasm] | several | - | - | -
magnesium transport via ABC system, periplasmatic | ATP [cytosol] + H2O [cytosol] + magnesium [periplasm] => ADP [cytosol] + H+ [cytosol] + magnesium [cytosol] + phosphate [cytosol] | several | - | - | -
magnesium transport in/out via permease (no H+), periplasmatic | magnesium [cytosol] <=> magnesium [periplasm] | several | - | - | -
Misonidazole Glucuronide diffusion extracellular to periplasm | Misonidazole Glucuronide [extracellular space] <=> Misonidazole Glucuronide [periplasm] | several | - | - | -
Glucuronate transport in via proton symport Misonidazole Glucuronide, periplasmatic | H+ [periplasm] + Misonidazole Glucuronide [periplasm] => H+ [cytosol] + Misonidazole Glucuronide [cytosol] | several | - | - | -
beta-glucuronidase reaction product export Misonidazole, periplasmatic | Misonidazole [cytosol] => Misonidazole [periplasm] | several | - | - | -
Misonidazole diffusion extracellular to periplasm | Misonidazole [extracellular space] <=> Misonidazole [periplasm] | several | - | - | -
Menaquinone Secretion/ Uptake (Menaquinone 8), periplasmatic | Menaquinone 8 [cytosol] <=> Menaquinone 8 [periplasm] | several | - | - | -
Menaquinone 8 diffusion extracellular to periplasm | Menaquinone 8 [extracellular space] <=> Menaquinone 8 [periplasm] | several | - | - | -
Mn2+ diffusion extracellular to periplasm | Mn2+ [extracellular space] <=> Mn2+ [periplasm] | several | - | - | -
manganese transport via ABC system, periplasmatic | ATP [cytosol] + H2O [cytosol] + Mn2+ [periplasm] => ADP [cytosol] + H+ [cytosol] + Mn2+ [cytosol] + phosphate [cytosol] | several | - | - | -
manganese transport in via proton symport, periplasmatic | H+ [periplasm] + Mn2+ [periplasm] => H+ [cytosol] + Mn2+ [cytosol] | several | - | - | -
D-Mannitol diffusion extracellular to periplasm | D-Mannitol [extracellular space] <=> D-Mannitol [periplasm] | several | - | - | -
mannitol transport via PEP:Pyr PTS, periplasmatic | D-Mannitol [periplasm] + Phosphoenolpyruvate [cytosol] => D-Mannitol 1-phosphate [cytosol] + Pyruvate [cytosol] | several | - | - | -
3-(n-Morpholino)Propanesulfonic Acid diffusion extracellular to periplasm | 3-(n-Morpholino)Propanesulfonic Acid [extracellular space] <=> 3-(n-Morpholino)Propanesulfonic Acid [periplasm] | several | - | - | -